C5-Branched dibasic acid metabolism - Candidatus Portiera aleyrodidarum MED (Bemisia tabaci)
KEGG pathway paly00660
Organism: Candidatus Portiera aleyrodidarum MED (Bemisia tabaci) (Prokaryotes > Bacteria > other Gammaproteobacteria > Portiera)
Derived from the reference map by orthology, which does not show that the pathway is active here.
Class: Metabolism > Carbohydrate metabolism

Isoleucine biosynthesis, pyruvate => 2-oxobutanoate (module M00535, partly present):
1. Pyruvate => (R)-2-Methylmalate. Reaction R07399. No gene is listed for this step.
2. (R)-2-Methylmalate <=> 2-Methylmaleate. (R)-2-Methylmalate <=> 2-Methylmaleate + H2O (R03896, EC 4.2.1.35). Catalysed by 3-isopropylmalate/(R)-2-methylmalate dehydratase large subunit: O3E_00925; 3-isopropylmalate/(R)-2-methylmalate dehydratase small subunit: O3E_00220.
3. 2-Methylmaleate <=> D-erythro-3-Methylmalate. 2-Methylmaleate + H2O <=> D-erythro-3-Methylmalate (R03898, EC 4.2.1.35). Catalysed by 3-isopropylmalate/(R)-2-methylmalate dehydratase large subunit: O3E_00925; 3-isopropylmalate/(R)-2-methylmalate dehydratase small subunit: O3E_00220.
4. D-erythro-3-Methylmalate <=> 2-Oxobutanoate. 2-Oxobutanoate + CO2 + NADH + H+ <=> D-erythro-3-Methylmalate + NAD+ (R00994, EC 1.1.1.85). Catalysed by 3-isopropylmalate dehydrogenase: O3E_00225.

Further reactions:
- Pyruvate => (S)-2-Acetolactate. (S)-2-Acetolactate + CO2 <=> 2 Pyruvate (R00226, EC 2.2.1.6). Catalysed by acetolactate synthase I/II/III large subunit: O3E_01660; acetolactate synthase I/III small subunit: ilvH (O3E_01665).
